EMBL GEMs Yokenella regensburgei ATCC 49455: Glycolysis / Gluconeogenesis
Organism: Yokenella regensburgei ATCC 49455
24 reactions and 41 genes.
The model file names no subsystems; reactions are grouped by the subsystem or pathway that their identifiers have in BiGG, VMH, KEGG or MetaCyc, so a group may be only a fragment of its pathway.

1. Alcohol dehydrogenase (ethanol, NADP), EC 1.1.1.1, 1.1.1.184, 1.1.1.2
   Ethanol + NADP+ <=> Acetaldehyde + H+ + NADPH  (cytosol)
   Genes: WP_038252493.1

2. Enolase, EC 4.2.1.11
   D-Glycerate 2-phosphate <=> H2O + Phosphoenolpyruvate  (cytosol)
   Genes: eno [WP_006818494_1] or WP_038256927.1

3. Pyruvate kinase, EC 2.7.1.40
   ADP + H+ + Phosphoenolpyruvate => ATP + Pyruvate  (cytosol)
   Genes: pyk [WP_006820406_1] or pykF [WP_038257233_1] or fabF [WP_038258233_1]

4. Pyruvate dehydrogenase, EC 2.3.1.12
   CoA + NAD+ + Pyruvate => Acetyl-CoA + CO2 + NADH  (cytosol)
   Genes: WP_006817166.1 and WP_006817167.1 and lpdA [WP_038252128_1]

5. Phosphoenolpyruvate synthase, EC 2.7.9.2
   ATP + H2O + Pyruvate => AMP + 2 H+ + Phosphoenolpyruvate + Phosphate  (cytosol)
   Genes: ppsA [WP_006820186_1]

6. Glucose-1-phosphatase, EC 3.1.3.10
   D-Glucose 1-phosphate + H2O => D-Glucose + Phosphate  (periplasm)
   Genes: agp [WP_006819396_1]

7. Phosphoglycerate mutase, EC 5.4.2.12
   D-Glycerate 2-phosphate <=> 3-Phospho-D-glycerate  (cytosol)
   Genes: gpmB [WP_006817051_1] or gpmA [WP_006819092_1] or WP_038253657.1 or WP_038256204.1

8. Phosphoglycerate kinase, EC 2.7.2.3
   3-Phospho-D-glycerate + ATP <=> 3-Phospho-D-glyceroyl phosphate + ADP  (cytosol)
   Genes: pgk [WP_038255535_1]

9. Glyceraldehyde-3-phosphate dehydrogenase, EC 1.2.1.59
   Glyceraldehyde 3-phosphate + NAD+ + Phosphate <=> 3-Phospho-D-glyceroyl phosphate + H+ + NADH  (cytosol)
   Genes: gapA [WP_006819573_1] or gap [WP_006819844_1]

10. Fructose 6-phosphate aldolase, EC 4.1.2
   D-Fructose 6-phosphate <=> Dihydroxyacetone + Glyceraldehyde 3-phosphate  (cytosol)
   Genes: fsa [WP_006819174_1]

11. Fructose-bisphosphate aldolase, EC 4.1.2.13
   D-Fructose 1,6-bisphosphate <=> Dihydroxyacetone phosphate + Glyceraldehyde 3-phosphate  (cytosol)
   Genes: C7387_RS07920 [WP_006819580_1] or fbaB [WP_006820796_1] or fbaA [WP_038255533_1] or WP_038255907.1

12. Triose-phosphate isomerase, EC 5.3.1.1
   Dihydroxyacetone phosphate <=> Glyceraldehyde 3-phosphate  (cytosol)
   Genes: tpiA [WP_038253590_1]

13. Fructose-bisphosphatase, EC 3.1.3.11
   D-Fructose 1,6-bisphosphate + H2O => D-Fructose 6-phosphate + Phosphate  (cytosol)
   Genes: fbp [WP_006816846_1] or WP_038253594.1

14. Phosphofructokinase, EC 2.7.1.11
   ATP + D-Fructose 6-phosphate => ADP + D-Fructose 1,6-bisphosphate + H+  (cytosol)
   Genes: pfkA [WP_006817960_1] or pfkB [WP_038257061_1]

15. Glucose-6-phosphate isomerase, EC 5.3.1.9
   D-Glucose 6-phosphate <=> D-Fructose 6-phosphate  (cytosol)
   Genes: WP_038252844.1

16. Glucose-1-phosphatase, EC 3.1.3.10
   D-Glucose 1-phosphate + H2O => D-Glucose + Phosphate  (cytosol)
   Genes: agp [WP_006819396_1]

17. Hexokinase (D-glucose:ATP), EC 2.7.1.2
   ATP + D-Glucose => ADP + D-Glucose 6-phosphate + H+  (cytosol)
   Genes: nagC [WP_006819033_1] or glk [WP_006821036_1] or WP_038254961.1 or mlc [WP_038257598_1]

18. Glucose-6-phosphate phosphatase, EC 3.1.3.9
   D-Glucose 6-phosphate + H2O => D-Glucose + Phosphate  (cytosol)
   Genes: C7387_RS09945 [WP_006819171_1]

19. 1,4-alpha-glucan branching enzyme (glycogen -> bglycogen), EC 2.4.1.18
   Glycogen => Branching glycogen  (cytosol)
   Genes: WP_038253868.1

20. Glycogen phosphorylase, EC 2.4.1.1
   Branching glycogen + Phosphate => D-Glucose 1-phosphate  (cytosol)
   Genes: glgP [WP_006817583_1] or WP_038253872.1

21. Glucose-1-phosphate adenylyltransferase, EC 2.7.7.27
   ATP + D-Glucose 1-phosphate + H+ => ADPglucose + Diphosphate  (cytosol)
   Genes: glgC [WP_006817585_1]

22. Glycogen synthase (ADPGlc), EC 2.4.1.21
   ADPglucose => ADP + Glycogen + H+  (cytosol)
   Genes: glgA [WP_006817584_1] or WP_038253625.1

23. Glycogen phosphorylase
   Glycogen + Phosphate => D-Glucose 1-phosphate  (cytosol)
   Genes: glgP [WP_006817583_1] or WP_038253872.1

24. Glycogen debranching enzyme (bglycogen -> glycogen), EC 2.4.1.18
   Branching glycogen => Glycogen  (cytosol)
   Genes: WP_038253870.1

Genes: WP_038252493.1, eno, WP_038256927.1, fsa, C7387_RS07920, fbaB, fbaA, WP_038255907.1, fbp, WP_038253594.1, agp, C7387_RS09945, gapA, gap, WP_038253868.1, glgP, WP_038253872.1, glgA, WP_038253625.1, WP_038253870.1, glgC, nagC, glk, WP_038254961.1, mlc, WP_006817166.1, WP_006817167.1, lpdA, pfkA, pfkB, WP_038252844.1, pgk, gpmB, gpmA, WP_038253657.1, WP_038256204.1, ppsA, pyk, pykF, fabF, tpiA